ptrich_4.1 (samseaver/Biochem_Informed_Mechanistic_Gradient_Opt): Pentose and glucuronate interconversions
Organism: an organism or community that the file does not name
4 reactions and 7 genes.
The model file names no subsystems; reactions are grouped by the subsystem or pathway that their identifiers have in BiGG, VMH, KEGG or MetaCyc, so a group may be only a fragment of its pathway.

- H2O + 2 NAD + UDP-glucose → 2 NADH + 3 H+ + UDPglucuronate in the stroma. UDPglucose:NAD+ oxidoreductase (EC 1.1.1.22), encoded by Potri.008G094300 or Potri.010G159800 or Potri.004G118600 or Potri.017G092000.
- 2 NADH + 3 H+ + UDPglucuronate → H2O + 2 NAD + UDP-glucose in the stroma. UDPglucose:NAD+ oxidoreductase (EC 1.1.1.22), no gene assigned.
- PPi + UDP-glucose → UTP + Glucose-1-phosphate in the stroma. UTP:alpha-D-glucose-1-phosphate uridylyltransferase (EC 2.7.7.9), no gene assigned.
- UTP + Glucose-1-phosphate → PPi + UDP-glucose in the stroma. UTP:alpha-D-glucose-1-phosphate uridylyltransferase (EC 2.7.7.9), encoded by Potri.004G074750 or Potri.017G144700 or Potri.004G074400.

Genes: Potri.008G094300, Potri.010G159800, Potri.004G118600, Potri.017G092000, Potri.004G074750, Potri.017G144700, Potri.004G074400